One subsystem of EMBL GEMs Actinomyces radingae DSM 9169, a genome-scale metabolic model of Actinomyces radingae DSM 9169: 5 reactions and 4 genes.
The model file names no subsystems; reactions are grouped by the subsystem or pathway that their identifiers have in BiGG, VMH, KEGG or MetaCyc, so a group may be only a fragment of its pathway.

1. Fatty acid  CoA ligase  hexadecanoate, EC 6.2.1.3
   ATP + Coenzyme A + Hexadecanoate (n-C16:0) -> AMP + Palmitoyl-CoA (n-C16:0CoA) + Diphosphate  (cytosol)
   Genes: WP_092648172.1 or WP_092648411.1 or WP_092648450.1 or WP_092648466.1

2. Fatty acid  CoA ligase  hexadecenoate
   ATP + Coenzyme A + Hexadecenoate (n-C16:1) -> AMP + Hexadecenoyl-CoA (n-C16:1CoA) + Diphosphate  (cytosol)
   Genes: WP_092648172.1 or WP_092648466.1

3. Fatty acid  CoA ligase  octadecanoate, EC 6.2.1.3
   ATP + Coenzyme A + Octadecanoate (n-C18:0) -> AMP + Diphosphate + Stearoyl-CoA (n-C18:0CoA)  (cytosol)
   Genes: WP_092648172.1

4. Fatty acid  CoA ligase  octadecenoate
   ATP + Coenzyme A + Octadecenoate (n-C18:1) -> AMP + Octadecenoyl-CoA (n-C18:1CoA) + Diphosphate  (cytosol)
   Genes: WP_092648172.1 or WP_092648466.1

5. Fatty-acid--CoA ligase (octanoate), EC 6.2.1.3
   ATP + Coenzyme A + Octanoate (n-C8:0) -> AMP + Octanoyl-CoA (n-C8:0CoA) + Diphosphate  (cytosol)
   Genes: WP_092648172.1

Genes: WP_092648172.1, WP_092648411.1, WP_092648450.1, WP_092648466.1

Subsystem: Fatty acid activation